GCA_036503815.1 (dienerlab/2026_strain_course): PWY-8187
Organism: an organism or community that the file does not name
8 reactions and 3 genes.

- H2O + L-Arginine -> NH3 + Citrulline in the cytosol. L-Arginine iminohydrolase (EC 3.5.3.6), no gene assigned.
- Carbamoylphosphate + Ornithine -> Phosphate + H+ + Citrulline in the cytosol. Carbamoyl-phosphate:L-ornithine carbamoyltransferase (EC 2.1.3.3), encoded by AP027764_1_4009.
- NAD + trans-4-Hydroxy-L-proline -> 2 H+ + NADH + 3-Hydroxy-L-1-pyrroline-5-carboxylate in the cytosol. trans-4-Hydroxy-L-proline:NAD+ 5-oxidoreductase (EC 1.5.1.2), encoded by AP027764_1_3429.
- NADP + trans-4-Hydroxy-L-proline -> 2 H+ + NADPH + 3-Hydroxy-L-1-pyrroline-5-carboxylate in the cytosol. trans-4-Hydroxy-L-proline:NADP+ 5-oxidoreductase (EC 1.5.1.2), encoded by AP027764_1_3429.
- L-Glutamate5-semialdehyde -> H2O + H+ + 1-Pyrroline-5-carboxylate in the cytosol. L-glutamate 5-semialdehyde dehydratase (spontaneous), no gene assigned.
- 2 H+ + NADH + 1-Pyrroline-5-carboxylate -> NAD + L-Proline in the cytosol. L-Proline:NAD+ 5-oxidoreductase (EC 1.5.1.2), encoded by AP027764_1_3429.
- L-Proline + Ubiquinone-8 -> H+ + 1-Pyrroline-5-carboxylate + Ubiquinol-8 in the cytosol. proline oxidase (EC 1.5.5.2), encoded by AP027764_1_2803 or AP027764_1_3429.
- 2 H+ + NADPH + 1-Pyrroline-5-carboxylate -> NADP + L-Proline in the cytosol. L-Proline:NADP+ 5-oxidoreductase (EC 1.5.1.2), encoded by AP027764_1_3429.